m9-EX_ttdca_e:3.19-myristic_acidContext_Model (extrevaro/e-merlin): Iron uptake and metabolism
Organism: Pseudomonas putida KT2440
21 reactions and 33 genes.
The model file names no subsystems; reactions are grouped by the subsystem or pathway that their identifiers have in BiGG, VMH, KEGG or MetaCyc, so a group may be only a fragment of its pathway.

reaction | equation | compartment | EC | gene rule | PMID
ASP3H: L Aspartate 3 hydroxylase | 2-Oxoglutarate + L-Aspartate + O2 -> Erythro 3 HydroxyL aspartate + CO2 + Succinate | cytosol | - | PP_4222 | -
FBACS: Ferribactin synthase  P putida specific | L-2,4-Diaminobutanoate + Erythro 3 HydroxyL aspartate + L-Aspartate + Glycine + N5 hydroxyL ornithine + Ornithine + L-Serine -> Ferribactin Pputida KT2440 specific + 6 H2O | cytosol | - | PP_4219 and PP_4220 and PP_4221 and PP_4243 | -
FE3DCIT2abcpp: Iron transport from ferric dicitrate via ABC system  periplasm | ATP C10H12N5O13P3 [cytosol] + Fe(III)dicitrate [periplasm] + H2O [cytosol] -> ADP C10H12N5O10P2 [cytosol] + Fe(III)dicitrate [cytosol] + H+ [cytosol] + Phosphate [cytosol] | several | - | (PP_2416 and PP_2417 and PP_2418) or (PP_2591 and PP_2592 and PP_2593) or (PP_2591 and PP_2592 and PP_2594) | -
FE3DCITCH: Ferric dicitrate chelation | 2 Citrate + Iron (Fe3+) <-> Fe(III)dicitrate | cytosol | - | PP_s0001 | -
FE3DCITR: Ferric dicitrate reductase  frxr 42 | Ferredoxin (reduced form 4:2) + 2 Fe(III)dicitrate -> 4 Citrate + Ferredoxin (oxidized form 4:2) + 2 Fe2+ | cytosol | - | PP_1638 | -
FRDO5r: Ferredoxin oxidoreductase | Ferredoxin (reduced form 4:2) + H+ + NADP+ <-> Ferredoxin (oxidized form 4:2) + NADPH | cytosol | - | (PP_1625 and PP_1638) or (PP_1625 and PP_4646) | -
FE3DCITR3: Ferric dicitrate reductase  fmn | Reduced FMN + 2 Fe(III)dicitrate -> 4 Citrate + FMN C17H19N4O9P + 2 Fe2+ + 2 H+ | cytosol | - | PP_1638 or PP_4646 | -
FMNRx2_copy1: FMN reductase | FMN C17H19N4O9P + H+ + NADPH <-> Reduced FMN + NADP+ | cytosol | 1.5.1.-, 1.5.1.38, 1.5.1.39 | PP_1638 | -
FMNRx2_copy2: FMN reductase | FMN C17H19N4O9P + H+ + NADPH -> Reduced FMN + NADP+ | cytosol | 1.5.1.-, 1.5.1.38, 1.5.1.39 | PP_0236 or PP_1638 or PP_4646 | -
FE3DCITR4: Ferric dicitrate reductase  flxr | Flavodoxin reduced + Fe(III)dicitrate -> 2 Citrate + Flavodoxin semi oxidized + Fe2+ | cytosol | - | PP_1638 and PP_4628 | -
FLDR2: Flavodoxin reductase (NADPH) | 2 Flavodoxin semi oxidized + NADPH -> 2 Flavodoxin reduced + H+ + NADP+ | cytosol | - | PP_1638 and PP_4628 | -
FE3PYOVD2tonex: Ferrypioverdine  Pputida specific  Ton dependent transport | Ferrypyoverdine P putida KT2440 specific [extracellular space] + H+ [periplasm] -> Ferrypyoverdine P putida KT2440 specific [periplasm] + H+ [cytosol] | several | - | (PP_0535 and PP_5306 and PP_5307 and PP_5308) or (PP_0669 and PP_5306 and PP_5307 and PP_5308) or (PP_4217 and PP_5306 and PP_5307 and PP_5308) | -
FE3PYOVDtonex: Ferrypioverdine  no specific  Ton dependent transport | Ferrypyoverdine [extracellular space] + H+ [periplasm] -> Ferrypyoverdine [periplasm] + H+ [cytosol] | several | - | (PP_0535 and PP_5306 and PP_5307 and PP_5308) or (PP_0669 and PP_5306 and PP_5307 and PP_5308) or (PP_4217 and PP_5306 and PP_5307 and PP_5308) | -
FRDO4r: Ferredoxin oxidoreductase | 2 Ferredoxin oxided form 2Fe 2S + H+ + NADP+ <-> 2 Ferredoxin oxided form 2Fe 2S + NADPH | cytosol | - | PP_0847 and PP_4646 | -
FRDO7r: Ferredoxin oxidoreductase | 2 Ferredoxin oxided form 2Fe 2S + H+ + NAD+ <-> 2 Ferredoxin oxided form 2Fe 2S + NADH | cytosol | - | PP_0847 and PP_4646 | -
MCBTFabcpp: Mycobactin transport via ABC system  periplasm | ATP C10H12N5O13P3 [cytosol] + Iron III chelated mycobactin T [periplasm] + H2O [cytosol] -> ADP C10H12N5O10P2 [cytosol] + Iron III chelated mycobactin T [cytosol] + H+ [cytosol] + Phosphate [cytosol] | several | - | (PP_2416 and PP_2417 and PP_2418) or (PP_2591 and PP_2592 and PP_2593) or (PP_2591 and PP_2592 and PP_2594) | -
ORN5O: L ornithine 5 monooxygenase | O2 + NADH + Ornithine -> H2O + N5 hydroxyL ornithine + NAD+ | cytosol | - | PP_3796 | -
PYOVDM1: Pyoverdine maduration I | Ferribactin Pputida KT2440 specific -> Pyoverdine precursor I | periplasm | - | PP_4212 and PP_4214 and PP_4215 | -
PYOVDM2: Pyoverdine maduration 2 | Pyoverdine precursor I -> Pyoverdine P putida specific | periplasm | - | PP_4213 | -
PYOVD2tex: Pyoverdine export system | ATP C10H12N5O13P3 [cytosol] + H2O [cytosol] + Pyoverdine P putida specific [periplasm] -> ADP C10H12N5O10P2 [cytosol] + H+ [cytosol] + Phosphate [cytosol] + Pyoverdine P putida specific [extracellular space] | several | - | PP_4209 and PP_4210 and PP_4211 | -
CMCBTFabcpp: Carboxymycobactin transport via ABC system  periplasm | ATP C10H12N5O13P3 [cytosol] + Iron(III) chelated carboxymycobactin T (R=8 carbon, final carbon is carboxyl group) [periplasm] + H2O [cytosol] -> ADP C10H12N5O10P2 [cytosol] + Iron(III) chelated carboxymycobactin T (R=8 carbon, final carbon is carboxyl group) [cytosol] + H+ [cytosol] + Phosphate [cytosol] | several | - | (PP_2416 and PP_2417 and PP_2418) or (PP_2591 and PP_2592 and PP_2593) or (PP_2591 and PP_2592 and PP_2594) | -

Genes: PP_4222, PP_4219, PP_4220, PP_4221, PP_4243, PP_2416, PP_2417, PP_2418, PP_2591, PP_2592, PP_2593, PP_2594, PP_s0001, PP_1638, PP_4646, PP_4628, PP_0535, PP_5306, PP_5307, PP_5308, PP_0669, PP_4217, PP_0236, PP_0847, PP_1625, PP_3796, PP_4209, PP_4210, PP_4211, PP_4212, PP_4214, PP_4215, PP_4213